Model Exported from COBRA Toolbox (hongzhonglu/yeast_GEM_multi_omics_analysis): Pyruvate metabolism
Organism: Saccharomyces cerevisiae S288C
17 reactions and 21 genes.

1. acetyl-CoA synthetase
   acetate + ATP + CoA => acetyl-CoA + AMP + diphosphate  (cytoplasm)
   Genes: ACS1 [YAL054C] or ACS2 [YLR153C]

2. acetyl-CoA synthetase nuclear
   acetate + ATP + CoA => acetyl-CoA + AMP + diphosphate  (cytoplasm)
   Genes: ACS2 [YLR153C]

3. homocitrate synthase
   2-oxoglutarate + acetyl-CoA + H2O => CoA + H+ + homocitrate  (cytoplasm)
   Genes: LYS21 [YDL131W] or LYS20 [YDL182W]
   Note: MetaNetX ID curated (PR #220)

4. aldehyde dehydrogenase (acetylaldehyde, NADP)
   acetaldehyde + H2O + NADP(+) => acetate + 2 H+ + NADPH  (cytoplasm)
   Genes: ALD5 [YER073W] or ALD4 [YOR374W]

5. acetyl-CoA synthetase
   acetate + ATP + CoA => acetyl-CoA + AMP + diphosphate  (cytoplasm)
   Genes: ACS1 [YAL054C]

6. acetyl-CoA hydrolase
   acetyl-CoA + H2O => acetate + CoA + H+  (cytoplasm)
   Genes: ACH1 [YBL015W]

7. succinyl-CoA:acetate CoA transferase
   acetate + succinyl-CoA <=> acetyl-CoA + succinate  (cytoplasm)
   Genes: ACH1 [YBL015W]

8. homocitrate synthase
   2-oxoglutarate + acetyl-CoA + H2O => CoA + H+ + homocitrate  (cytoplasm)
   Genes: LYS21 [YDL131W] or LYS20 [YDL182W]
   Note: MetaNetX ID curated (PR #220)

9. malic enzyme (NADP)
   (S)-malate + NADP(+) => CO2 + NADPH + pyruvate  (cytoplasm)
   Genes: MAE1 [YKL029C]

10. (R)-2-hydroxyglutarate:pyruvate oxidoreductase
   pyruvate + 2-hydroxyglutarate => (R)-lactate + 2-oxoglutarate  (cytoplasm)
   Genes: DLD2 [YDL178W] or DLD3 [YEL071W]

11. hydroxyacylglutathione hydrolase
   (R)-S-lactoylglutathione + H2O => (R)-lactate + glutathione + H+  (cytoplasm)
   Genes: GLO2 [YDR272W]

12. (R)-lactate hydro-lyase
   (R)-lactate + H+ <=> H2O + methylglyoxal  (cytoplasm)
   Genes: HSP31 [YDR533C] or SNO4 [YMR322C] or HSP33 [YOR391C] or HSP32 [YPL280W]
   Note: added after new annotation (PR #142)

13. L-lactaldehyde:NADP+ 1-oxidoreductase
   H+ + methylglyoxal + NADPH => (S)-lactaldehyde + NADP(+)  (cytoplasm)
   Genes: GRE3 [YHR104W] or GRE2 [YOL151W]

14. lactaldehyde dehydrogenase
   (S)-lactaldehyde + H2O + NAD => (S)-lactate + 2 H+ + NADH  (cytoplasm)
   Genes: GRE2 [YOL151W]

15. lactoylglutathione lyase
   glutathione + methylglyoxal => (R)-S-lactoylglutathione  (cytoplasm)
   Genes: GLO1 [YML004C]

16. pyruvate carboxylase
   ATP + bicarbonate + pyruvate => ADP + H+ + oxaloacetate + phosphate  (cytoplasm)
   Genes: PYC2 [YBR218C] or PYC1 [YGL062W]

17. oxaloacetate carboxy-lyase (pyruvate-forming)
   H+ + oxaloacetate => CO2 + pyruvate  (cytoplasm)
   Genes: YER010C
   Note: added after new annotation (PR #142)

Genes: ACH1, ACS1, ACS2, ALD5, ALD4, LYS21, LYS20, GLO2, GRE3, GRE2, GLO1, MAE1, PYC2, PYC1, YER010C, HSP31, SNO4, HSP33, HSP32, DLD2, DLD3